AGORA2 Haemophilus influenzae F3031: Tyrosine metabolism
Organism: Haemophilus influenzae F3031
4 reactions and 5 genes.
Reactions are grouped by the subsystem they have in other AGORA2 strains.

1. Arogenate dehydrogenase (NAD+) (L_AROND), EC 1.3.1.43
   L-Arogenate + NAD+ ⇌ CO2 + NADH + L-tyrosine  (cytoplasm)
   Genes: 866630.3.642_10_23.peg

2. Tyrosine Transaminase (TYRTA), EC 2.6.1.1, 2.6.1.5, 2.6.1.57, 2.6.1.9
   2-Oxoglutarate + L-tyrosine ⇌ 3-(4-hydroxyphenyl)pyruvate + L-glutamate  (cytoplasm)
   Genes: 866630.3.1084_17_20.peg or 866630.3.1084_17_20.peg or 866630.3.1813_20.peg or 866630.3.998_21.peg

3. prephenate dehydrogenase (PPND), EC 1.3.1.12
   NAD+ + Prephenate → 3-(4-hydroxyphenyl)pyruvate + CO2 + NADH  (cytoplasm)
   Genes: 866630.3.642_10_23.peg

4. PrephenateNADP+ oxidoreductase(decarboxylating) (PPND2), EC 1.3.1.13
   NADP+ + Prephenate → 3-(4-hydroxyphenyl)pyruvate + CO2 + NADPH  (cytoplasm)
   Genes: HIBPF_RS03250

Genes: 866630.3.642_10_23.peg, HIBPF_RS03250, 866630.3.1084_17_20.peg, 866630.3.1813_20.peg, 866630.3.998_21.peg